One subsystem of No description (dengxiao01/model_contorl), a genome-scale metabolic model of Danio rerio: 5 reactions and 9 genes.
The model file names no subsystems; reactions are grouped by the subsystem or pathway that their identifiers have in BiGG, VMH, KEGG or MetaCyc, so a group may be only a fragment of its pathway.

reaction | equation | compartment | EC | gene rule | PMID
mnxr101040 | NADH + H(+) + pyruvate <-> (S)-lactate + NAD(+) | generic compartment 1 | 1.1.1.27, 1.1.1.28 | ldha or ldhba;ldhb;si:dkey-13i19.5 or ldhbb;zgc:92882 | -
mnxr191943 | NADH + (2R)-3-phospho-glyceroyl phosphate + H(+) <-> D-glyceraldehyde 3-phosphate + NAD(+) + phosphate | generic compartment 1 | 1.2.1.12, 1.2.1.13, 1.2.1.59 | gapdh-2;gapdh;zgc:76908 or gapdh | -
mnxr146574 | D-glyceraldehyde 3-phosphate <-> dihydroxyacetone phosphate | generic compartment 1 | 5.3.1.1 | tpi1a;si:dkey-89b17.2 or tpi1b | -
mnxr195425 | D-glucose 6-phosphate + H2O <-> D-glucose + phosphate | generic compartment 1 | 3.1.3.1, 3.1.3.104, 3.1.3.2, 3.1.3.23, 3.1.3.25, 3.1.3.29, 3.1.3.58, 3.1.3.9 | g6pc3;zgc:158425 | -
mnxr97932 | (2R)-2-phosphoglycerate <-> phosphoenolpyruvate + H2O | generic compartment 1 | 4.2.1.11 | eno4;zgc:153973 | -

Genes: ldha, ldhba;ldhb;si:dkey-13i19.5, ldhbb;zgc:92882, tpi1a;si:dkey-89b17.2, tpi1b, gapdh-2;gapdh;zgc:76908, gapdh, g6pc3;zgc:158425, eno4;zgc:153973

Subsystem: Glycolysis / Gluconeogenesis